One subsystem of AGORA2 Streptococcus pasteurianus 651 SPAS 0 477 18720, a genome-scale metabolic model of Streptococcus pasteurianus 651 SPAS 0 477 18720, version 2.01: 3 reactions and 2 genes.

reaction | equation | compartment | EC | gene rule | PMID
ATP:(R)-Glycerate 3-Phosphotransferase Ec:2.7.1.31 | ATP + D-glycerate => 3-Phospho-D-glycerate + ADP + H+ | cytosol | 2.7.1.31 | ADI20_RS03960 | -
Isocitrate:NADP+ Oxidoreductase (Decarboxylating) Ec:1.1.1.42 | Isocitrate + NADP+ <=> oxalatosuccinate(3-) + H+ + NADPH | cytosol | 1.1.1.42 | ADI20_RS08490 | -
Oxalosuccinate:NADP+ Oxidoreductase (Decarboxylating) Ec:1.1.1.42 | oxalatosuccinate(3-) + H+ => 2-Oxoglutarate + CO2 | cytosol | 1.1.1.42 | ADI20_RS08490 | -

Genes: ADI20_RS08490, ADI20_RS03960

Subsystem: Unassigned